One subsystem of 1080_or_mb1_mdr_rdr_dp_mb2_lib_bz_fix (JorgeAEP/JorgeEspejel_MasterThesis), a genome-scale metabolic model of an organism or community that the file does not name: 15 reactions and 14 genes.
The model file names no subsystems; reactions are grouped by the subsystem or pathway that their identifiers have in BiGG, VMH, KEGG or MetaCyc, so a group may be only a fragment of its pathway.

1. Murein polymerizing transglycosylase
   2 Undecaprenyl-diphospho-N-acetylmuramoyl-(N-acetylglucosamine)-L-ala-D-glu-meso-2,6-diaminopimeloyl-D-ala-D-ala [cytosol] -> 2 H+ [cytosol] + Two linked disacharide pentapeptide murein units (uncrosslinked, middle of chain) [periplasm] + 2 Undecaprenyl diphosphate [cytosol]
   Genes: NOCFIE_00882 or NOCFIE_01865 or NOCFIE_03027 or NOCFIE_03729 or NOCFIE_04443 or (NOCFIE_01865 and NOCFIE_03027) or (NOCFIE_01865 and NOCFIE_03737) or (NOCFIE_00882 and NOCFIE_01865 and NOCFIE_03737) or (NOCFIE_01865 and NOCFIE_02423 and NOCFIE_03737) or (NOCFIE_01865 and NOCFIE_03027 and NOCFIE_03737)

2. Murein crosslinking transpeptidase 1A:(A2pm->D-ala) (periplasm)
   Two linked disacharide pentapeptide murein units (uncrosslinked, middle of chain) -> D-Alanine + Two disacharide linked murein units, pentapeptide crosslinked tetrapeptide (A2pm->D-ala) (middle of chain)  (periplasm)
   Genes: NOCFIE_00882

3. Murein D,D-carboxypeptidase (murein5px4p) (periplasm), EC 3.4.16.4
   H2O + Two disacharide linked murein units, pentapeptide crosslinked tetrapeptide (A2pm->D-ala) (middle of chain) -> D-Alanine + Two disacharide linked murein units, tetrapeptide corsslinked tetrapeptide (A2pm->D-ala) (middle of chain)  (periplasm)
   Genes: NOCFIE_04376 or NOCFIE_04414 or NOCFIE_04467 or NOCFIE_04569

4. Murein L,D-carboxypeptidase (murein5px4p) (periplasm), EC 3.4.17.13
   H2O + Two disacharide linked murein units, pentapeptide crosslinked tetrapeptide (A2pm->D-ala) (middle of chain) -> D-Alanyl-D-alanine + Two disacharide linked murein units, tripeptide crosslinked tetrapeptide (A2pm->D-ala) (middle of chain)  (periplasm)
   Genes: NOCFIE_00784 or NOCFIE_01121 or NOCFIE_02304

5. Murein crosslinking transpeptidase 1B:(A2pm->A2pm) (periplasm)
   Two linked disacharide pentapeptide murein units (uncrosslinked, middle of chain) -> D-Alanyl-D-alanine + Two disacharide linked murein units, pentapeptide corsslinked tripeptide (A2pm->A2pm) (middle of chain)  (periplasm)
   Genes: NOCFIE_00882 or NOCFIE_01121 or NOCFIE_02304

6. Murein L,D-carboxypeptidase (murein5px3p) (periplasm), EC 3.4.17.13
   H2O + Two disacharide linked murein units, pentapeptide corsslinked tripeptide (A2pm->A2pm) (middle of chain) -> D-Alanyl-D-alanine + Two disacharide linked murein units, tripeptide crosslinked tripeptide (A2pm->A2pm) (middle of chain)  (periplasm)
   Genes: NOCFIE_00784 or NOCFIE_01121 or NOCFIE_02304

7. Murein D,D-carboxypeptidase (murein5p5p) (periplasm), EC 3.4.16.4
   H2O + Two linked disacharide pentapeptide murein units (uncrosslinked, middle of chain) -> D-Alanine + Two linked disacharide pentapeptide and tetrapeptide murein units (uncrosslinked, middle of chain)  (periplasm)
   Genes: NOCFIE_04376 or NOCFIE_04414 or NOCFIE_04467 or NOCFIE_04569

8. Murein D,D-carboxypeptidase (murein5p4p) (periplasm), EC 3.4.16.4
   H2O + Two linked disacharide pentapeptide and tetrapeptide murein units (uncrosslinked, middle of chain) -> D-Alanine + Two linked disacharide tetrapeptide murein units (uncrosslinked, middle of chain)  (periplasm)
   Genes: NOCFIE_04376 or NOCFIE_04414 or NOCFIE_04467 or NOCFIE_04569

9. Murein L,D-carboxypeptidase (murein4p4p) (periplasm), EC 3.4.17.13
   H2O + Two linked disacharide tetrapeptide murein units (uncrosslinked, middle of chain) -> D-Alanine + Two linked disacharide tetrapeptide and tripeptide murein units (uncrosslinked, middle of chain)  (periplasm)
   Genes: NOCFIE_00784 or NOCFIE_01121 or NOCFIE_02304

10. Murein L,D-carboxypeptidase (murein4p3p) (periplasm), EC 3.4.17.13
   H2O + Two linked disacharide tetrapeptide and tripeptide murein units (uncrosslinked, middle of chain) -> D-Alanine + Two linked disacharide tripeptide murein units (uncrosslinked, middle of chain)  (periplasm)
   Genes: NOCFIE_00784 or NOCFIE_01121 or NOCFIE_02304

11. Murein L,D-carboxypeptidase (murein5p5p) (periplasm), EC 3.4.17.13
   H2O + Two linked disacharide pentapeptide murein units (uncrosslinked, middle of chain) -> D-Alanyl-D-alanine + Two linked disacharide pentapeptide and tripeptide murein units (uncrosslinked, middle of chain)  (periplasm)
   Genes: NOCFIE_00784 or NOCFIE_01121 or NOCFIE_02304

12. Murein D,D-carboxypeptidase (murein5p3p) (periplasm), EC 3.4.16.4
   H2O + Two linked disacharide pentapeptide and tripeptide murein units (uncrosslinked, middle of chain) -> D-Alanine + Two linked disacharide tetrapeptide and tripeptide murein units (uncrosslinked, middle of chain)  (periplasm)
   Genes: NOCFIE_04376 or NOCFIE_04414 or NOCFIE_04467 or NOCFIE_04569

13. Murein polymerizing transglycosylase 2 (three linked units)
   Two linked disacharide pentapeptide murein units (uncrosslinked, middle of chain) [periplasm] + Undecaprenyl-diphospho-N-acetylmuramoyl-(N-acetylglucosamine)-L-ala-D-glu-meso-2,6-diaminopimeloyl-D-ala-D-ala [cytosol] -> H+ [cytosol] + Three linked disacharide pentapeptide murein units (uncrosslinked, middle of chain) [periplasm] + Undecaprenyl diphosphate [cytosol]
   Genes: NOCFIE_01865 or NOCFIE_03027 or (NOCFIE_01865 and NOCFIE_03027) or (NOCFIE_01865 and NOCFIE_03737) or (NOCFIE_00882 and NOCFIE_01865 and NOCFIE_03737) or (NOCFIE_01865 and NOCFIE_02423 and NOCFIE_03737) or (NOCFIE_01865 and NOCFIE_03027 and NOCFIE_03737)

14. Murein crosslinking transpeptidase 1A:(A2pm->D-ala) (periplasm)
   Three linked disacharide pentapeptide murein units (uncrosslinked, middle of chain) -> 2 D-Alanine + Three disacharide linked murein units (pentapeptide crosslinked tetrapeptide (A2pm->D-ala) tetrapeptide corsslinked tetrapeptide (A2pm->D-ala)) (middle of chain)  (periplasm)
   Genes: NOCFIE_00882

15. Murein D,D-carboxypeptidase (murein5px4px4p) (periplasm), EC 3.4.16.4
   H2O + Three disacharide linked murein units (pentapeptide crosslinked tetrapeptide (A2pm->D-ala) tetrapeptide corsslinked tetrapeptide (A2pm->D-ala)) (middle of chain) -> D-Alanine + Three disacharide linked murein units (tetrapeptide crosslinked tetrapeptide (A2pm->D-ala) & tetrapeptide corsslinked tetrapeptide (A2pm->D-ala)) (middle of chain)  (periplasm)
   Genes: NOCFIE_04376 or NOCFIE_04414 or NOCFIE_04467 or NOCFIE_04569

Genes: NOCFIE_00882, NOCFIE_01121, NOCFIE_02304, NOCFIE_04376, NOCFIE_04414, NOCFIE_04467, NOCFIE_04569, NOCFIE_00784, NOCFIE_01865, NOCFIE_03027, NOCFIE_03729, NOCFIE_04443, NOCFIE_03737, NOCFIE_02423

Subsystem: Murein Biosynthesis